One subsystem of 154046.226 (emmamglass/ProbioticsAndWomensHealth), a genome-scale metabolic model of Hungatella hathewayi: 11 reactions and 15 genes.
The model file names no subsystems; reactions are grouped by the subsystem or pathway that their identifiers have in BiGG, VMH, KEGG or MetaCyc, so a group may be only a fragment of its pathway.
The model names genes by KEGG entries, such as lacy:A4V08_08595. These are probably homologs, not this organism's own genes.

1. Arylformamidase, EC 3.5.1.9
   N-Formylkynurenine + H2O <-> L-Kynurenine + Formate + H+  (cytosol)
   Genes: lacy:A4V08_08595 or ncv:NCAV_1680

2. Aryl-formylamine amidohydrolase, EC 3.5.1.9
   5-Hydroxy-N-formylkynurenine + H2O <-> 5-Hydroxykynurenine + Formate + H+  (cytosol)
   Genes: lacy:A4V08_08595 or ncv:NCAV_1680

3. N-Formylanthranilate amidohydrolase, EC 3.5.1.9
   Formylanthranilate + H2O <-> Formate + H+ + Anthranilate  (cytosol)
   Genes: lacy:A4V08_08595 or ncv:NCAV_1680

4. Indole Acetamide Hydrolase, EC 3.5.1.4
   Indole-3-acetamide + H2O -> Indoleacetate + NH3  (cytosol)
   Genes: fbt:D770_25305 or lagg:B0E33_10030 or csh:Closa_2302 or vei:Veis_0353

5. 3-Indoleacetonitrile aminohydrolase, EC 3.5.5.1
   3-Indoleacetonitrile + 2 H2O <-> NH3 + Indoleacetate  (cytosol)
   Genes: ges:VT84_22790 or rxy:Rxyl_0235

6. Indole-3-acetaldehyde:NAD+ oxidoreductase, EC 1.2.1.3
   Indoleacetaldehyde + H2O + NAD <-> NADH + 2 H+ + Indoleacetate  (cytosol)
   Genes: def:CNY67_02230

7. Hydorogen-peroxide:hydrogen-peroxide oxidoreductase, EC 1.11.1.21, 1.11.1.6
   2 3-Hydroxyanthranilate + 4 O2 -> 2 O2- + Cinnavalininate + 2 H2O2 + 2 H+  (cytosol)
   Genes: bpro:PMF13cell1_04849 or rsa:RSal33209_0845

8. 2-Aminomuconate Aminohydrolase, EC 3.5.99.5
   o-Aminomuconate + H2O -> NH3 + 4-Oxalocrotonate  (cytosol)
   Genes: sufl:FIL70_14010 or chk:D4L85_04080

9. 2-Amino-3-carboxymuconate semialdehyde carboxy-lyase, EC 4.1.1.45
   2-Amino-3-carboxymuconate semialdehyde + H+ -> 2-Aminomuconate semialdehyde + CO2  (cytosol)
   Genes: mpru:DFR88_00380

10. Acetyl-CoA:aralkylamine N-acetyltransferase, EC 2.3.1.87
   Serotonin + Acetyl-CoA -> N-Acetylserotonin + CoA + H+  (cytosol)
   Genes: vbc:C5Q97_12290

11. 5-Hydroxyindoleacetaldehyde:NAD+ oxidoreductase, EC 1.2.1.3
   5-Hydroxyindoleacetaldehyde + H2O + NAD <-> 5-Hydroxyindoleacetate + NADH + 2 H+  (cytosol)
   Genes: def:CNY67_02230

Subsystem: Tryptophan metabolism